Drug metabolism - cytochrome P450 in an organism or community that the file does not name
Subsystem of BR_RA (itsamit/BovineGut), a genome-scale metabolic model of an organism or community that the file does not name. It holds 6 reactions and 4 genes.
The model file names no subsystems; reactions are grouped by the subsystem or pathway that their identifiers have in BiGG, VMH, KEGG or MetaCyc, so a group may be only a fragment of its pathway.

reaction | equation | compartment | EC | gene rule | PMID
4-hydroxy-5-phenyltetrahydro-1,3-oxazin-2-one:NAD+ oxidoreductase | 4-Hydroxy-5-phenyltetrahydro-1,3-oxazin-2-one + NAD <=> 5-Phenyl-1,3-oxazinane-2,4-dione + NADH + H+ | c0br | 1.1.1.1 | fig|6666666.1104739.peg.953 | -
alcophosphamide:NAD+ oxidoreductase | Aldophosphamide + NADH + H+ <=> Alcophosphamide + NAD | c0br | 1.1.1.1 | fig|6666666.1104739.peg.953 | -
2-phenyl-1,3-propanediol monocarbamate:NAD+ oxidoreductase | 2-Phenyl-1,3-propanediol monocarbamate + NAD <=> 3-Carbamoyl-2-phenylpropionaldehyde + NADH + H+ | c0br | 1.1.1.1 | fig|6666666.1104739.peg.953 | -
4-hydroxy-5-phenyltetrahydro-1,3-oxazin-2-one:NAD+ oxidoreductase | 4-Hydroxy-5-phenyltetrahydro-1,3-oxazin-2-one + NAD <=> 5-Phenyl-1,3-oxazinane-2,4-dione + NADH + H+ | c0ra | 1.1.1.1 | fig|6666666.1104744.peg.3680 or fig|6666666.1104744.peg.3371 or fig|6666666.1104744.peg.3437 | -
alcophosphamide:NAD+ oxidoreductase | Aldophosphamide + NADH + H+ <=> Alcophosphamide + NAD | c0ra | 1.1.1.1 | fig|6666666.1104744.peg.3371 or fig|6666666.1104744.peg.3437 or fig|6666666.1104744.peg.3680 | -
2-phenyl-1,3-propanediol monocarbamate:NAD+ oxidoreductase | 2-Phenyl-1,3-propanediol monocarbamate + NAD <=> 3-Carbamoyl-2-phenylpropionaldehyde + NADH + H+ | c0ra | 1.1.1.1 | fig|6666666.1104744.peg.3680 or fig|6666666.1104744.peg.3437 or fig|6666666.1104744.peg.3371 | -